AGORA2 Helicobacter pylori GAM120Ai: Pentose phosphate pathway
Organism: Helicobacter pylori GAM120Ai
20 reactions and 17 genes.
Reactions are grouped by the subsystem they have in other AGORA2 strains.

1. arabinose isomerase (ARABI), EC 5.3.1.3
   D-Arabinose ⇌ D-ribulose  (cytoplasm)

2. D-ribulokinase (reversible) (RBK_Dr), EC 2.7.1.16, 2.7.1.47
   ATP + D-ribulose ⇌ ADP + proton + D-ribulose 5-phosphate(2-)  (cytoplasm)
   Genes: HMPREF1401_RS05915 or WP_025452563.1

3. Ribulose 5-Phosphate 3-Epimerase (RPE), EC 5.1.3.1
   D-ribulose 5-phosphate(2-) ⇌ D-xylulose 5-phosphate(2-)  (cytoplasm)
   Genes: WP_000861414.1 or HMPREF1401_RS06270

4. D-xylulose-5-phosphate:thiamin diphosphate glycolaldehydetransferase (TDPGAT)
   proton + Thiamine diphosphate + D-xylulose 5-phosphate(2-) ⇌ alpha,beta-Dihydroxyethyl-ThDP + Glyceraldehyde 3-phosphate  (cytoplasm)
   Genes: WP_025452576.1

5. Transaldolase (TALA), EC 2.2.1.2
   Glyceraldehyde 3-phosphate + Sedoheptulose 7-phosphate ⇌ D-Erythrose 4-phosphate + D-Fructose 6-phosphate  (cytoplasm)
   Genes: 1159029.3.1350_41.peg

6. Sedoheptulose 1,7-bisphosphate D-glyceraldehyde-3-phosphate-lyase (FBA3), EC 4.1.2.13
   Sedoheptulose 1,7-bisphosphate ⇌ Dihydroxyacetone phosphate + D-Erythrose 4-phosphate  (cytoplasm)
   Genes: HMPREF1401_RS08170

7. Transketolase (TKT2), EC 2.2.1.1
   D-Erythrose 4-phosphate + D-xylulose 5-phosphate(2-) ⇌ D-Fructose 6-phosphate + Glyceraldehyde 3-phosphate  (cytoplasm)
   Genes: 1159029.3.1576_42.peg

8. Transketolase (TKT1), EC 2.2.1.1
   alpha-D-Ribose 5-phosphate + D-xylulose 5-phosphate(2-) ⇌ Glyceraldehyde 3-phosphate + Sedoheptulose 7-phosphate  (cytoplasm)
   Genes: 1159029.3.1576_42.peg

9. Ribose-5-Phosphate Isomerase (RPI), EC 5.3.1.6
   alpha-D-Ribose 5-phosphate ⇌ D-ribulose 5-phosphate(2-)  (cytoplasm)
   Genes: 1159029.3.1468_40.peg

10. beta-D-Glucose-6-phosphateNADP+ 1-oxoreductase (G6PBDH), EC 1.1.1.49
   beta-D-glucose 6-phosphate + Nicotinamide adenine dinucleotide phosphate ⇌ 6-phospho-D-glucono-1,5-lactone + proton + Nicotinamide adenine dinucleotide phosphate - reduced  (cytoplasm)
   Genes: 1159029.3.1010_46.peg

11. Glucose 6-Phosphate Dehydrogenase (G6PDH2r), EC 1.1.1.363, 1.1.1.49
   D-Glucose 6-phosphate + Nicotinamide adenine dinucleotide phosphate ⇌ 6-phospho-D-glucono-1,5-lactone + proton + Nicotinamide adenine dinucleotide phosphate - reduced  (cytoplasm)
   Genes: 1159029.3.1010_46.peg

12. 6-Phosphogluconolactonase (PGL), EC 3.1.1.31
   6-phospho-D-glucono-1,5-lactone + Water → 6-Phospho-D-gluconate + proton  (cytoplasm)
   Genes: 1159029.3.1009_31.peg

13. 6-phosphogluconate dehydratase (EDD), EC 4.2.1.12
   6-Phospho-D-gluconate → 2-Dehydro-3-deoxy-D-gluconate 6-phosphate + Water  (cytoplasm)
   Genes: 1159029.3.1011_2.peg

14. 2-dehydro-3-deoxy-phosphogluconate aldolase (EDA), EC 4.1.2.14
   2-Dehydro-3-deoxy-D-gluconate 6-phosphate → Glyceraldehyde 3-phosphate + Pyruvate  (cytoplasm)

15. Glucose dehydrogenase (ubiquinone-8 as acceptor), periplasmatic (GLCDepp)
   D-glucose [periplasm] + Water [periplasm] + Ubiquinone-8 [cytoplasm] → D-gluconate [periplasm] + proton [periplasm] + Ubiquinol-8 [cytoplasm]

16. gluconokinase (GNK), EC 2.7.1.12
   ATP + D-gluconate → 6-Phospho-D-gluconate + ADP + proton  (cytoplasm)

17. ATP:Sedoheptulose 1-Phosphotransferase (HMR_9800), EC 2.7.1.3
   Sedoheptulose + ATP ⇌ Sedoheptulose 1-phosphate + ADP + proton  (cytoplasm)
   Genes: WP_001938761.1

18. Phosphopentomutase (PPM), EC 5.4.2.-, 5.4.2.2, 5.4.2.7
   alpha-D-Ribose 1-phosphate ⇌ alpha-D-Ribose 5-phosphate  (cytoplasm)
   Genes: HMPREF1401_RS09970 or WP_001938825.1

19. Phosphoribosylpyrophosphate Synthetase (PRPPS), EC 2.7.6.1
   ATP + alpha-D-Ribose 5-phosphate ⇌ AMP + proton + 5-Phospho-alpha-D-ribose 1-diphosphate  (cytoplasm)
   Genes: WP_001877936.1 or HMPREF1401_RS09335

20. 2-Deoxy-D-Ribose 1-Phosphate 1, 5-Phosphomutase Ec:5.4.2.7 (r0570)
   2-Deoxy-D-ribose 1-phosphate ⇌ 2-deoxy-D-ribose 5-phosphate(2-)  (cytoplasm)
   Genes: HMPREF1401_RS09970 or WP_001938825.1